Transport reactions in Homo sapiens (part 17 of 22)
Subsystem of blankName (saracardoso/Metabolic_Models), a genome-scale metabolic model of Homo sapiens. It holds 4034 reactions and 586 genes.

3073. Transport of ProTrpLys, Extracellular (MAR10906)
   H+ [extracellular] + Prolyl-Tryptophanyl-Lysine [extracellular] -> H+ [cytosol] + Prolyl-Tryptophanyl-Lysine [cytosol]
   Genes: SLC15A1 or SLC15A2 Closed in the default model.

3074. Transport of ProTrpThr, Extracellular (MAR10907)
   H+ [extracellular] + Prolyl-Tryptophanyl-Threonine [extracellular] -> H+ [cytosol] + Prolyl-Tryptophanyl-Threonine [cytosol]
   Genes: SLC15A1 or SLC15A2 Closed in the default model.

3075. Transport of ProValGln, Extracellular (MAR10908)
   H+ [extracellular] + Prolyl-Valyl-Glutamine [extracellular] -> H+ [cytosol] + Prolyl-Valyl-Glutamine [cytosol]
   Genes: SLC15A1 or SLC15A2 Closed in the default model.

3076. Transport of SerArgAla, Extracellular (MAR10909)
   H+ [extracellular] + Seryl-Arginyl-Alanine [extracellular] -> H+ [cytosol] + Seryl-Arginyl-Alanine [cytosol]
   Genes: SLC15A1 or SLC15A2 Closed in the default model.

3077. Transport of SerArgTrp, Extracellular (MAR10910)
   H+ [extracellular] + Seryl-Arginyl-Tryptophan [extracellular] -> H+ [cytosol] + Seryl-Arginyl-Tryptophan [cytosol]
   Genes: SLC15A1 or SLC15A2 Closed in the default model.

3078. Transport of SerCysArg, Extracellular (MAR10911)
   H+ [extracellular] + Seryl-Cysteinyl-Arginine [extracellular] -> H+ [cytosol] + Seryl-Cysteinyl-Arginine [cytosol]
   Genes: SLC15A1 or SLC15A2 Closed in the default model.

3079. Transport of SerGlyGlu, Extracellular (MAR10912)
   H+ [extracellular] + Seryl-Glycyl-Glutamate [extracellular] -> H+ [cytosol] + Seryl-Glycyl-Glutamate [cytosol]
   Genes: SLC15A1 or SLC15A2 Closed in the default model.

3080. Transport of SerLysHis, Extracellular (MAR10913)
   H+ [extracellular] + Seryl-Lysyl-Histidine [extracellular] -> H+ [cytosol] + Seryl-Lysyl-Histidine [cytosol]
   Genes: SLC15A1 or SLC15A2 Closed in the default model.

3081. Transport of SerPheLys, Extracellular (MAR10914)
   H+ [extracellular] + Seryl-Phenylalanyl-Lysine [extracellular] -> H+ [cytosol] + Seryl-Phenylalanyl-Lysine [cytosol]
   Genes: SLC15A1 or SLC15A2 Closed in the default model.

3082. Transport of SerTrpHis, Extracellular (MAR10915)
   H+ [extracellular] + Seryl-Tryptophanyl-Histidine [extracellular] -> H+ [cytosol] + Seryl-Tryptophanyl-Histidine [cytosol]
   Genes: SLC15A1 or SLC15A2 Closed in the default model.

3083. Transport of ThrArgtyr, Extracellular (MAR10916)
   H+ [extracellular] + Threonyl-Arginyl-Tyrosine [extracellular] -> H+ [cytosol] + Threonyl-Arginyl-Tyrosine [cytosol]
   Genes: SLC15A1 or SLC15A2 Closed in the default model.

3084. Transport of ThrAsntyr, Extracellular (MAR10917)
   H+ [extracellular] + Threonyl-Asparaginyl-Tyrosine [extracellular] -> H+ [cytosol] + Threonyl-Asparaginyl-Tyrosine [cytosol]
   Genes: SLC15A1 or SLC15A2 Closed in the default model.

3085. Transport of ThrGlnGlu, Extracellular (MAR10918)
   H+ [extracellular] + Threonyl-Glutaminyl-Glutamate [extracellular] -> H+ [cytosol] + Threonyl-Glutaminyl-Glutamate [cytosol]
   Genes: SLC15A1 or SLC15A2 Closed in the default model.

3086. Transport of ThrGlntyr, Extracellular (MAR10919)
   H+ [extracellular] + Threonyl-Glutaminyl-Tyrosine [extracellular] -> H+ [cytosol] + Threonyl-Glutaminyl-Tyrosine [cytosol]
   Genes: SLC15A1 or SLC15A2 Closed in the default model.

3087. Transport of ThrHisHis, Extracellular (MAR10920)
   H+ [extracellular] + Threonyl-Histidinyl-Histidine [extracellular] -> H+ [cytosol] + Threonyl-Histidinyl-Histidine [cytosol]
   Genes: SLC15A1 or SLC15A2 Closed in the default model.

3088. Transport of ThrIleArg, Extracellular (MAR10921)
   H+ [extracellular] + Threonyl-Isoleucyl-Arginine [extracellular] -> H+ [cytosol] + Threonyl-Isoleucyl-Arginine [cytosol]
   Genes: SLC15A1 or SLC15A2 Closed in the default model.

3089. Transport of ThrMetArg, Extracellular (MAR10922)
   H+ [extracellular] + Threonyl-Methionyl-Arginine [extracellular] -> H+ [cytosol] + Threonyl-Methionyl-Arginine [cytosol]
   Genes: SLC15A1 or SLC15A2 Closed in the default model.

3090. Transport of ThrPheArg, Extracellular (MAR10923)
   H+ [extracellular] + Threonyl-Phenylalanyl-Arginine [extracellular] -> H+ [cytosol] + Threonyl-Phenylalanyl-Arginine [cytosol]
   Genes: SLC15A1 or SLC15A2 Closed in the default model.

3091. Transport of ThrSerArg, Extracellular (MAR10924)
   H+ [extracellular] + Threonyl-Seryl-Arginine [extracellular] -> H+ [cytosol] + Threonyl-Seryl-Arginine [cytosol]
   Genes: SLC15A1 or SLC15A2 Closed in the default model.

3092. Transport of ThrThrArg, Extracellular (MAR10925)
   H+ [extracellular] + Threonyl-Threonyl-Arginine [extracellular] -> H+ [cytosol] + Threonyl-Threonyl-Arginine [cytosol]
   Genes: SLC15A1 or SLC15A2 Closed in the default model.

3093. Transport of ThrtyrMet, Extracellular (MAR10926)
   H+ [extracellular] + Threonyl-Tyrosyl-Methionine [extracellular] -> H+ [cytosol] + Threonyl-Tyrosyl-Methionine [cytosol]
   Genes: SLC15A1 or SLC15A2 Closed in the default model.

3094. Transport of TrpAlaPro, Extracellular (MAR10927)
   H+ [extracellular] + Tryptophanyl-Alanyl-Proline [extracellular] -> H+ [cytosol] + Tryptophanyl-Alanyl-Proline [cytosol]
   Genes: SLC15A1 or SLC15A2 Closed in the default model.

3095. Transport of TrpArgAla, Extracellular (MAR10928)
   H+ [extracellular] + Tryptophanyl-Arginyl-Alanine [extracellular] -> H+ [cytosol] + Tryptophanyl-Arginyl-Alanine [cytosol]
   Genes: SLC15A1 or SLC15A2 Closed in the default model.

3096. Transport of TrpAspAsp, Extracellular (MAR10929)
   H+ [extracellular] + Tryptophanyl-Aspartyl-Aspartate [extracellular] -> H+ [cytosol] + Tryptophanyl-Aspartyl-Aspartate [cytosol]
   Genes: SLC15A1 or SLC15A2 Closed in the default model.

3097. Transport of TrpGlnGln, Extracellular (MAR10930)
   H+ [extracellular] + Tryptophanyl-Glutaminyl-Glutamine [extracellular] -> H+ [cytosol] + Tryptophanyl-Glutaminyl-Glutamine [cytosol]
   Genes: SLC15A1 or SLC15A2 Closed in the default model.

3098. Transport of TrpGluGly, Extracellular (MAR10931)
   H+ [extracellular] + Tryptophanyl-Glutamyl-Glycine [extracellular] -> H+ [cytosol] + Tryptophanyl-Glutamyl-Glycine [cytosol]
   Genes: SLC15A1 or SLC15A2 Closed in the default model.

3099. Transport of TrpGluLeu, Extracellular (MAR10932)
   H+ [extracellular] + Tryptophanyl-Glutamyl-Leucine [extracellular] -> H+ [cytosol] + Tryptophanyl-Glutamyl-Leucine [cytosol]
   Genes: SLC15A1 or SLC15A2 Closed in the default model.

3100. Transport of TrpGluPro, Extracellular (MAR10933)
   H+ [extracellular] + Tryptophanyl-Glutamyl-Proline [extracellular] -> H+ [cytosol] + Tryptophanyl-Glutamyl-Proline [cytosol]
   Genes: SLC15A1 or SLC15A2 Closed in the default model.

3101. Transport of TrpGlutyr, Extracellular (MAR10934)
   H+ [extracellular] + Tryptophanyl-Glutamyl-Tyrosine [extracellular] -> H+ [cytosol] + Tryptophanyl-Glutamyl-Tyrosine [cytosol]
   Genes: SLC15A1 or SLC15A2 Closed in the default model.

3102. Transport of TrpGlyLeu, Extracellular (MAR10935)
   H+ [extracellular] + Tryptophanyl-Glycyl-Leucine [extracellular] -> H+ [cytosol] + Tryptophanyl-Glycyl-Leucine [cytosol]
   Genes: SLC15A1 or SLC15A2 Closed in the default model.

3103. Transport of TrpGlyPhe, Extracellular (MAR10936)
   H+ [extracellular] + Tryptophanyl-Glycyl-Phenylalanine [extracellular] -> H+ [cytosol] + Tryptophanyl-Glycyl-Phenylalanine [cytosol]
   Genes: SLC15A1 or SLC15A2 Closed in the default model.

3104. Transport of TrpGlyVal, Extracellular (MAR10937)
   H+ [extracellular] + Tryptophanyl-Glycyl-Valine [extracellular] -> H+ [cytosol] + Tryptophanyl-Glycyl-Valine [cytosol]
   Genes: SLC15A1 or SLC15A2 Closed in the default model.

3105. Transport of TrpHisMet, Extracellular (MAR10938)
   H+ [extracellular] + Tryptophanyl-Histidyl-Methionine [extracellular] -> H+ [cytosol] + Tryptophanyl-Histidyl-Methionine [cytosol]
   Genes: SLC15A1 or SLC15A2 Closed in the default model.

3106. Transport of TrpIleLys, Extracellular (MAR10939)
   H+ [extracellular] + Tryptophanyl-Isoleucyl-Lysine [extracellular] -> H+ [cytosol] + Tryptophanyl-Isoleucyl-Lysine [cytosol]
   Genes: SLC15A1 or SLC15A2 Closed in the default model.

3107. Transport of TrpIleTrp, Extracellular (MAR10940)
   H+ [extracellular] + Tryptophanyl-Isoleucyl-Tryptophan [extracellular] -> H+ [cytosol] + Tryptophanyl-Isoleucyl-Tryptophan [cytosol]
   Genes: SLC15A1 or SLC15A2 Closed in the default model.

3108. Transport of TrpLeuVal, Extracellular (MAR10941)
   H+ [extracellular] + Tryptophanyl-Leucyl-Valine [extracellular] -> H+ [cytosol] + Tryptophanyl-Leucyl-Valine [cytosol]
   Genes: SLC15A1 or SLC15A2 Closed in the default model.

3109. Transport of TrpLys, Extracellular (MAR10942)
   H+ [extracellular] + Tryptophanyl-Lysine [extracellular] -> H+ [cytosol] + Tryptophanyl-Lysine [cytosol]
   Genes: SLC15A1 or SLC15A2 Closed in the default model.

3110. Transport of TrpMetArg, Extracellular (MAR10943)
   H+ [extracellular] + Tryptophanyl-Methionyl-Arginine [extracellular] -> H+ [cytosol] + Tryptophanyl-Methionyl-Arginine [cytosol]
   Genes: SLC15A1 or SLC15A2 Closed in the default model.

3111. Transport of TrpMetVal, Extracellular (MAR10944)
   H+ [extracellular] + Tryptophanyl-Methionyl-Valine [extracellular] -> H+ [cytosol] + Tryptophanyl-Methionyl-Valine [cytosol]
   Genes: SLC15A1 or SLC15A2 Closed in the default model.

3112. Transport of TrpPhe, Extracellular (MAR10945)
   H+ [extracellular] + Tryptophanyl-Phenylalanine [extracellular] -> H+ [cytosol] + Tryptophanyl-Phenylalanine [cytosol]
   Genes: SLC15A1 or SLC15A2 Closed in the default model.

3113. Transport of TrpProGly, Extracellular (MAR10946)
   H+ [extracellular] + Tryptophanyl-Prolyl-Glycine [extracellular] -> H+ [cytosol] + Tryptophanyl-Prolyl-Glycine [cytosol]
   Genes: SLC15A1 or SLC15A2 Closed in the default model.

3114. Transport of TrpProLeu, Extracellular (MAR10947)
   H+ [extracellular] + Tryptophanyl-Prolyl-Leucine [extracellular] -> H+ [cytosol] + Tryptophanyl-Prolyl-Leucine [cytosol]
   Genes: SLC15A1 or SLC15A2 Closed in the default model.

3115. Transport of TrpProVal, Extracellular (MAR10948)
   H+ [extracellular] + Tryptophanyl-Prolyl-Valine [extracellular] -> H+ [cytosol] + Tryptophanyl-Prolyl-Valine [cytosol]
   Genes: SLC15A1 or SLC15A2 Closed in the default model.

3116. Transport of TrpSertyr, Extracellular (MAR10949)
   H+ [extracellular] + Tryptophanyl-Seryl-Tyrosine [extracellular] -> H+ [cytosol] + Tryptophanyl-Seryl-Tyrosine [cytosol]
   Genes: SLC15A1 or SLC15A2 Closed in the default model.

3117. Transport of TrpThrGlu, Extracellular (MAR10950)
   H+ [extracellular] + Tryptophanyl-Threonyl-Glutamate [extracellular] -> H+ [cytosol] + Tryptophanyl-Threonyl-Glutamate [cytosol]
   Genes: SLC15A1 or SLC15A2 Closed in the default model.

3118. Transport of TrpThrIle, Extracellular (MAR10951)
   H+ [extracellular] + Tryptophanyl-Threonyl-Isoleucine [extracellular] -> H+ [cytosol] + Tryptophanyl-Threonyl-Isoleucine [cytosol]
   Genes: SLC15A1 or SLC15A2 Closed in the default model.

3119. Transport of TrpThrtyr, Extracellular (MAR10952)
   H+ [extracellular] + Tryptophanyl-Threonyl-Tyrosine [extracellular] -> H+ [cytosol] + Tryptophanyl-Threonyl-Tyrosine [cytosol]
   Genes: SLC15A1 or SLC15A2 Closed in the default model.

3120. Transport of TrptyrGln, Extracellular (MAR10953)
   H+ [extracellular] + Tryptophanyl-Tyrosyl-Glutamine [extracellular] -> H+ [cytosol] + Tryptophanyl-Tyrosyl-Glutamine [cytosol]
   Genes: SLC15A1 or SLC15A2 Closed in the default model.

3121. Transport of Trptyrtyr, Extracellular (MAR10954)
   H+ [extracellular] + Tryptophanyl-Tyrosyl-Tyrosine [extracellular] -> H+ [cytosol] + Tryptophanyl-Tyrosyl-Tyrosine [cytosol]
   Genes: SLC15A1 or SLC15A2 Closed in the default model.

3122. Transport of TrpValAsp, Extracellular (MAR10955)
   H+ [extracellular] + Tryptophanyl-Valyl-Aspartate [extracellular] -> H+ [cytosol] + Tryptophanyl-Valyl-Aspartate [cytosol]
   Genes: SLC15A1 or SLC15A2 Closed in the default model.

3123. Transport of TyrAla, Extracellular (MAR10956)
   H+ [extracellular] + Tyrosyl-Alanine [extracellular] -> H+ [cytosol] + Tyrosyl-Alanine [cytosol]
   Genes: SLC15A1 or SLC15A2 Closed in the default model.

3124. Transport of TyrAlaPhe, Extracellular (MAR10957)
   H+ [extracellular] + Tyrosyl-Alaninyl-Phenylalanine [extracellular] -> H+ [cytosol] + Tyrosyl-Alaninyl-Phenylalanine [cytosol]
   Genes: SLC15A1 or SLC15A2 Closed in the default model.

3125. Transport of TyrArgGlu, Extracellular (MAR10958)
   H+ [extracellular] + Tyrosyl-Arginyl-Glutamate [extracellular] -> H+ [cytosol] + Tyrosyl-Arginyl-Glutamate [cytosol]
   Genes: SLC15A1 or SLC15A2 Closed in the default model.

3126. Transport of TyrArgSer, Extracellular (MAR10959)
   H+ [extracellular] + Tyrosyl-Arginyl-Serine [extracellular] -> H+ [cytosol] + Tyrosyl-Arginyl-Serine [cytosol]
   Genes: SLC15A1 or SLC15A2 Closed in the default model.

3127. Transport of TyrAspArg, Extracellular (MAR10960)
   H+ [extracellular] + Tyrosyl-Aspartyl-Arginine [extracellular] -> H+ [cytosol] + Tyrosyl-Aspartyl-Arginine [cytosol]
   Genes: SLC15A1 or SLC15A2 Closed in the default model.

3128. Transport of TyrCysGly, Extracellular (MAR10961)
   H+ [extracellular] + Tyrosyl-Cysteinyl-Glycine [extracellular] -> H+ [cytosol] + Tyrosyl-Cysteinyl-Glycine [cytosol]
   Genes: SLC15A1 or SLC15A2 Closed in the default model.

3129. Transport of TyrCysThr, Extracellular (MAR10962)
   H+ [extracellular] + Tyrosyl-Cysteinyl-Threonine [extracellular] -> H+ [cytosol] + Tyrosyl-Cysteinyl-Threonine [cytosol]
   Genes: SLC15A1 or SLC15A2 Closed in the default model.

3130. Transport of TyrGlu, Extracellular (MAR10963)
   H+ [extracellular] + Tyrosyl-Glutamate [extracellular] -> H+ [cytosol] + Tyrosyl-Glutamate [cytosol]
   Genes: SLC15A1 or SLC15A2 Closed in the default model.

3131. Transport of TyrLeuArg, Extracellular (MAR10964)
   H+ [extracellular] + Tyrosyl-Leucyl-Arginine [extracellular] -> H+ [cytosol] + Tyrosyl-Leucyl-Arginine [cytosol]
   Genes: SLC15A1 or SLC15A2 Closed in the default model.

3132. Transport of TyrPhetyr, Extracellular (MAR10965)
   H+ [extracellular] + Tyrosyl-Phenylalanyl-Tyrosine [extracellular] -> H+ [cytosol] + Tyrosyl-Phenylalanyl-Tyrosine [cytosol]
   Genes: SLC15A1 or SLC15A2 Closed in the default model.

3133. Transport of TyrThr, Extracellular (MAR10966)
   H+ [extracellular] + Tyrosyl-Threonine [extracellular] -> H+ [cytosol] + Tyrosyl-Threonine [cytosol]
   Genes: SLC15A1 or SLC15A2 Closed in the default model.

3134. Transport of TyrTrpPhe, Extracellular (MAR10967)
   H+ [extracellular] + Tyrosyl-Tryptophanyl-Phenylalanine [extracellular] -> H+ [cytosol] + Tyrosyl-Tryptophanyl-Phenylalanine [cytosol]
   Genes: SLC15A1 or SLC15A2 Closed in the default model.

3135. Transport of Tyrtyr, Extracellular (MAR10968)
   H+ [extracellular] + Tyrosyl-Tyrosine [extracellular] -> H+ [cytosol] + Tyrosyl-Tyrosine [cytosol]
   Genes: SLC15A1 or SLC15A2 Closed in the default model.

3136. Transport of TyrValMet, Extracellular (MAR10969)
   H+ [extracellular] + Tyrosyl-Valyl-Methionine [extracellular] -> H+ [cytosol] + Tyrosyl-Valyl-Methionine [cytosol]
   Genes: SLC15A1 or SLC15A2 Closed in the default model.

3137. Transport of ValArgGly, Extracellular (MAR10970)
   H+ [extracellular] + Valyl-Arginyl-Glycine [extracellular] -> H+ [cytosol] + Valyl-Arginyl-Glycine [cytosol]
   Genes: SLC15A1 or SLC15A2 Closed in the default model.

3138. Transport of ValHisAsn, Extracellular (MAR10971)
   H+ [extracellular] + Valyl-Histidyl-Asparagine [extracellular] -> H+ [cytosol] + Valyl-Histidyl-Asparagine [cytosol]
   Genes: SLC15A1 or SLC15A2 Closed in the default model.

3139. Transport of ValLeuPhe, Extracellular (MAR10972)
   H+ [extracellular] + Valyl-Leucyl-Phenylalanine [extracellular] -> H+ [cytosol] + Valyl-Leucyl-Phenylalanine [cytosol]
   Genes: SLC15A1 or SLC15A2 Closed in the default model.

3140. Transport of ValLystyr, Extracellular (MAR10973)
   H+ [extracellular] + Valyl-Lysyl-Tyrosine [extracellular] -> H+ [cytosol] + Valyl-Lysyl-Tyrosine [cytosol]
   Genes: SLC15A1 or SLC15A2 Closed in the default model.

3141. Transport of ValPheArg, Extracellular (MAR10974)
   H+ [extracellular] + Valyl-Phenylalanyl-Arginine [extracellular] -> H+ [cytosol] + Valyl-Phenylalanyl-Arginine [cytosol]
   Genes: SLC15A1 or SLC15A2 Closed in the default model.

3142. Transport of ValProTrp, Extracellular (MAR10975)
   H+ [extracellular] + Valyl-Prolyl-Tryptophan [extracellular] -> H+ [cytosol] + Valyl-Prolyl-Tryptophan [cytosol]
   Genes: SLC15A1 or SLC15A2 Closed in the default model.

3143. Transport of ValSerArg, Extracellular (MAR10976)
   H+ [extracellular] + Valyl-Seryl-Arginine [extracellular] -> H+ [cytosol] + Valyl-Seryl-Arginine [cytosol]
   Genes: SLC15A1 or SLC15A2 Closed in the default model.

3144. Transport of ValTrpPhe, Extracellular (MAR10977)
   H+ [extracellular] + Valyl-Tryptophanyl-Phenylalanine [extracellular] -> H+ [cytosol] + Valyl-Tryptophanyl-Phenylalanine [cytosol]
   Genes: SLC15A1 or SLC15A2 Closed in the default model.

3145. Transport of ValTrpVal, Extracellular (MAR10978)
   H+ [extracellular] + Valyl-Tryptophanyl-Valine [extracellular] -> H+ [cytosol] + Valyl-Tryptophanyl-Valine [cytosol]
   Genes: SLC15A1 or SLC15A2 Closed in the default model.

3146. Transport of ValVal, Extracellular (MAR10979)
   H+ [extracellular] + Valyl-Valine [extracellular] -> H+ [cytosol] + Valyl-Valine [cytosol]
   Genes: SLC15A1 or SLC15A2 Closed in the default model.

3147. Transport of TrpGlyAsp, Extracellular (MAR10980)
   H+ [extracellular] + Tryptophanyl-Glycyl-Aspartate [extracellular] -> H+ [cytosol] + Tryptophanyl-Glycyl-Aspartate [cytosol]
   Genes: SLC15A1 or SLC15A2 Closed in the default model.

3148. Transport of 1-Gamma-Linolenoyl-Cholesterol, Cholesterol-Ester (18:3, Delta 6, 9, 12) (MAR11227)
   1-Gamma-Linolenoyl-Cholesterol, Cholesterol-Ester (18:3, Delta 6, 9, 12) [extracellular] <-> 1-Gamma-Linolenoyl-Cholesterol, Cholesterol-Ester (18:3, Delta 6, 9, 12) [cytosol]

3149. Intracellular Transport of 1-Gamma-Linolenoyl-Cholesterol, Cholesterol-Ester (18:3, Delta 6, 9, 12) (MAR11282)
   1-Gamma-Linolenoyl-Cholesterol, Cholesterol-Ester (18:3, Delta 6, 9, 12) [cytosol] <-> 1-Gamma-Linolenoyl-Cholesterol, Cholesterol-Ester (18:3, Delta 6, 9, 12) [lysosome]

3150. Transport of 1-Gamma-Linolenoyl-Cholesterol, Cholesterol-Ester (18:2, Delta 9, 12) (MAR11228)
   1-Linoleoyl-Cholesterol, Cholesterol-Ester (18:2, Delta 9, 12) [extracellular] <-> 1-Linoleoyl-Cholesterol, Cholesterol-Ester (18:2, Delta 9, 12) [cytosol]

3151. Intracellular Transport of 1-Linoleoyl-Cholesterol, Cholesterol-Ester (18:2, Delta 9, 12) (MAR11283)
   1-Linoleoyl-Cholesterol, Cholesterol-Ester (18:2, Delta 9, 12) [cytosol] <-> 1-Linoleoyl-Cholesterol, Cholesterol-Ester (18:2, Delta 9, 12) [lysosome]

3152. Transport of 1-Vaccenoyl-Cholesterol, Cholesterol-Ester (18:1, Delta 11) (MAR11229)
   1-Vaccenoyl-Cholesterol, Cholesterol-Ester (18:1, Delta 11) [extracellular] <-> 1-Vaccenoyl-Cholesterol, Cholesterol-Ester (18:1, Delta 11) [cytosol]

3153. Intracellular Transport of 1-Vaccenoyl-Cholesterol, Cholesterol-Ester (18:1, Delta 11) (MAR11284)
   1-Vaccenoyl-Cholesterol, Cholesterol-Ester (18:1, Delta 11) [cytosol] <-> 1-Vaccenoyl-Cholesterol, Cholesterol-Ester (18:1, Delta 11) [lysosome]

3154. Transport of 1-Timnodnoyl-Cholesterol, Cholesterol-Ester (20:5, Delta 5, 8, 11, 14, 17) (MAR11230)
   1-Timnodnoyl-Cholesterol, Cholesterol-Ester (20:5, Delta 5,8,11,14,17) [extracellular] <-> 1-Timnodnoyl-Cholesterol, Cholesterol-Ester (20:5, Delta 5,8,11,14,17) [cytosol]

3155. Intracellular Transport of 1-Timnodnoyl-Cholesterol, Cholesterol-Ester (20:5, Delta 5, 8, 11, 14, 17) (MAR11285)
   1-Timnodnoyl-Cholesterol, Cholesterol-Ester (20:5, Delta 5,8,11,14,17) [cytosol] <-> 1-Timnodnoyl-Cholesterol, Cholesterol-Ester (20:5, Delta 5,8,11,14,17) [lysosome]

3156. Transport of Cholesteryl Arachidonate, Cholesterol-Ester (20:4, Delta 5, 8, 11, 14) (MAR11231)
   Cholesteryl Arachidonate, Cholesterol-Ester (20:4, Delta 5,8,11,14) [extracellular] <-> Cholesteryl Arachidonate, Cholesterol-Ester (20:4, Delta 5,8,11,14) [cytosol]

3157. Intracellular Transport of Cholesteryl Arachidonate, Cholesterol-Ester (20:4, Delta 5, 8, 11, 14) (MAR11286)
   Cholesteryl Arachidonate, Cholesterol-Ester (20:4, Delta 5,8,11,14) [cytosol] <-> Cholesteryl Arachidonate, Cholesterol-Ester (20:4, Delta 5,8,11,14) [lysosome]

3158. Transport of Cholesteryl Docosahexanoate, Cholesterol-Ester (22:6, Delta 4, 7, 10, 13, 16, 19) (MAR11232)
   Cholesteryl Docosahexanoate, Cholesterol-Ester (22:6, Delta 4,7,10,13,16,19) [extracellular] <-> Cholesteryl Docosahexanoate, Cholesterol-Ester (22:6, Delta 4,7,10,13,16,19) [cytosol]

3159. Intracellular Transport of Cholesteryl Docosahexanoate, Cholesterol-Ester (22:6, Delta 4, 7, 10, 13, 16, 19) (MAR11287)
   Cholesteryl Docosahexanoate, Cholesterol-Ester (22:6, Delta 4,7,10,13,16,19) [cytosol] <-> Cholesteryl Docosahexanoate, Cholesterol-Ester (22:6, Delta 4,7,10,13,16,19) [lysosome]

3160. Transport of 3-Hydroxy Butyryl Carnitine (MAR11237)
   3-Hydroxy Butyryl Carnitine [extracellular] <-> 3-Hydroxy Butyryl Carnitine [cytosol]

3161. Transport of 3-Hydroxydodecanoylcarnitine (MAR11238)
   3-Hydroxydodecanoylcarnitine [extracellular] <-> 3-Hydroxydodecanoylcarnitine [cytosol]

3162. Transport of 3-Hydroxydecanoylcarnitine (MAR11239)
   3-Hydroxydecanoylcarnitine [extracellular] <-> 3-Hydroxydecanoylcarnitine [cytosol]

3163. Transport of 3-Hydroxyhexadecenoylcarnitine (MAR11240)
   3-Hydroxyhexadecenoylcarnitine [extracellular] <-> 3-Hydroxyhexadecenoylcarnitine [cytosol]

3164. Transport of 3-Hydroxyhexadecanoylcarnitine (MAR11241)
   3-Hydroxyhexadecanoylcarnitine [extracellular] <-> 3-Hydroxyhexadecanoylcarnitine [cytosol]

3165. Transport of 3-Hydroxy-Isovaleryl Carnitine (MAR11242)
   3-Hydroxy-Isovaleryl Carnitine [extracellular] <-> 3-Hydroxy-Isovaleryl Carnitine [cytosol]

3166. Transport of 3-Hydroxyoctadecadienoylcarnitine (MAR11243)
   3-Hydroxyoctadecadienoylcarnitine [extracellular] <-> 3-Hydroxyoctadecadienoylcarnitine [cytosol]

3167. Transport of 3-Hydroxyoctadecanoyl Carnitine (MAR11244)
   3-Hydroxyoctadecanoyl Carnitine [extracellular] <-> 3-Hydroxyoctadecanoyl Carnitine [cytosol]

3168. Transport of 3-Hydroxy-Octadecenoyl Carnitine (MAR11245)
   3-Hydroxy-Octadecenoyl Carnitine [extracellular] -> 3-Hydroxy-Octadecenoyl Carnitine [cytosol] Closed in the default model.

3169. Transport of 3-Hydroxy-Tetradecanoyl Carnitine (MAR11246)
   3-Hydroxy-Tetradecanoyl Carnitine [extracellular] <-> 3-Hydroxy-Tetradecanoyl Carnitine [cytosol]

3170. Transport of 3-Hydroxy Tetradecenoyl-7-Carnitine (MAR11247)
   3-Hydroxy Tetradecenoyl-7-Carnitine [extracellular] <-> 3-Hydroxy Tetradecenoyl-7-Carnitine [cytosol]

3171. Transport of 3-Hydroxy Trans7, 10-Hexadecadienoyl Carnitine (MAR11248)
   3-Hydroxy Trans7,10-Hexadecadienoyl Carnitine [extracellular] -> 3-Hydroxy Trans7,10-Hexadecadienoyl Carnitine [cytosol] Closed in the default model.

3172. Transport of 3-Hydroxy Trans5, 8Tetradecadienoyl Carnitine (MAR11249)
   3-Hydroxy Trans5,8Tetradecadienoyl Carnitine [extracellular] <-> 3-Hydroxy Trans5,8Tetradecadienoyl Carnitine [cytosol]

3173. Transport of Decenoyl Carnitine (MAR11251)
   Decenoyl Carnitine [extracellular] -> Decenoyl Carnitine [cytosol] Closed in the default model.

3174. Transport of Decanoyl Carnitine (MAR11252)
   Decanoyl Carnitine [extracellular] <-> Decanoyl Carnitine [cytosol]

3175. Transport of Sebacoyl Carnitine (MAR11253)
   Sebacoyl Carnitine [extracellular] -> Sebacoyl Carnitine [cytosol] Closed in the default model.

3176. Transport of Dodecanedioyl Carnitine (MAR11254)
   Dodecanedioyl Carnitine [extracellular] <-> Dodecanedioyl Carnitine [cytosol]

3177. Transport of Hexadecanedioic Acid Mono-L-Carnitine Ester (MAR11255)
   Hexadecanedioic Acid Mono-L-Carnitine Ester [extracellular] <-> Hexadecanedioic Acid Mono-L-Carnitine Ester [cytosol]

3178. Transport of Malonyl Carnitine (MAR11256)
   Malonyl Carnitine [extracellular] -> Malonyl Carnitine [cytosol] Closed in the default model.

3179. Transport of Succinyl Carnitine (MAR11258)
   Succinyl Carnitine [extracellular] -> Succinyl Carnitine [cytosol] Closed in the default model.

3180. Transport of Tiglyl Carnitine (MAR11259)
   Tiglyl Carnitine [extracellular] <-> Tiglyl Carnitine [cytosol]

3181. Transport of Glutaryl Carnitine (MAR11260)
   Glutaryl Carnitine [extracellular] <-> Glutaryl Carnitine [cytosol]

3182. Transport of Adipoyl Carnitine (MAR11262)
   Adipoyl Carnitine [extracellular] -> Adipoyl Carnitine [cytosol] Closed in the default model.

3183. Transport of Octenoyl Carnitine (MAR11263)
   Octenoyl Carnitine [extracellular] -> Octenoyl Carnitine [cytosol] Closed in the default model.

3184. Transport of Octanoyl Carnitine (MAR11264)
   L-octanoylcarnitine [extracellular] -> L-octanoylcarnitine [cytosol] Closed in the default model.

3185. Transport of Suberyl Carnitine (MAR11265)
   Suberyl Carnitine [extracellular] -> Suberyl Carnitine [cytosol] Closed in the default model.

3186. Transport of Lauroyl Carnitine (MAR11266)
   Lauroyl Carnitine [extracellular] -> Lauroyl Carnitine [cytosol] Closed in the default model.

3187. Transport of Dodecenoyl Carnitine (MAR11267)
   Dodecenoyl Carnitine [extracellular] -> Dodecenoyl Carnitine [cytosol] Closed in the default model.

3188. Transport of Decadienoyl Carnitine (MAR11268)
   Decadienoyl Carnitine [extracellular] -> Decadienoyl Carnitine [cytosol] Closed in the default model.

3189. Transport of Isovaleryl Carnitine (MAR11271)
   Isovaleryl Carnitine [extracellular] <-> Isovaleryl Carnitine [cytosol]

3190. Transport of Tetradecadienoyl Carnitine (MAR11278)
   Tetradecadienoyl Carnitine [extracellular] -> Tetradecadienoyl Carnitine [cytosol] Closed in the default model.

3191. Transport of Tetradecenoyl Carnitine (MAR11279)
   Tetradecenoyl Carnitine [extracellular] -> Tetradecenoyl Carnitine [cytosol] Closed in the default model.

3192. Intracellular Transport for Benzoyl-Glycine (MAR11288)
   hippurate [mitochondria] <-> hippurate [cytosol]

3193. Transport of Hippurate (Benzoylglycine), Extracellular (MAR09930)
   hippurate [cytosol] <-> hippurate [extracellular]

3194. Transport of Phenylacetylglycine, Mitochondrial (MAR11289)
   phenylacetylglycine [mitochondria] -> phenylacetylglycine [cytosol] Closed in the default model.

3195. Transport of phenylacetylglycine (MAR08798)
   phenylacetylglycine [cytosol] -> phenylacetylglycine [extracellular]
   Evidence: PMID 19072164 Closed in the default model.

3196. Transport of Hexanoate (N-C6:0), Mitochondrial (MAR11290)
   Hexanoate (N-C6:0) [mitochondria] -> Hexanoate (N-C6:0) [cytosol] Closed in the default model.

3197. Transport of Hexanoate (N-C6:0), Extracellular (MAR11292)
   Hexanoate (N-C6:0) [cytosol] -> Hexanoate (N-C6:0) [extracellular] Closed in the default model.

3198. Transport of Hexanoate (N-C6:0), Peroxisome (MAR11291)
   Hexanoate (N-C6:0) [peroxisome] -> Hexanoate (N-C6:0) [cytosol] Closed in the default model.

3199. Intracellular Transport of Pacald (MAR11296)
   phenylacetaldehyde [cytosol] -> phenylacetaldehyde [mitochondria] Closed in the default model.

3200. Transport of Homocystine (MAR11300)
   L-Homocystine [cytosol] <-> L-Homocystine [extracellular]

3201. 3-Methoxytyramine Secretion via Secretory Vesicle (ATP Driven) (MAR11306)
   3 3-methoxytyramine [cytosol] + 2 ATP [cytosol] + 2 H2O [cytosol] -> 2 ADP [cytosol] + 2 H+ [cytosol] + 2 Pi [cytosol] + 3 3-methoxytyramine [extracellular]
   Evidence: PMID 21749716

3202. Homocysteine Transport, Extracellular (MAR11313)
   homocysteine [extracellular] <-> homocysteine [cytosol]
   Evidence: PMID 21749716

3203. Proton Diffusion (MAR11318)
   H+ [extracellular] -> H+ [cytosol]
   Evidence: PMID 21749716 Closed in the default model.

3204. Thiamine Monophosphate Transport (Passive - Red Blood Cell) (MAR11319)
   thiamin-P [extracellular] -> thiamin-P [cytosol]
   Evidence: PMID 21749716 Closed in the default model.

3205. Core4 (Mucin O-Glycan) Export (MAR11324)
   core 4 [Golgi apparatus] -> core 4 [extracellular]
   Evidence: PMID 25901891 Closed in the default model.

3206. Core5 (Mucin O-Glycan) Export (MAR11325)
   core 5 [Golgi apparatus] -> core 5 [extracellular]
   Evidence: PMID 25901891 Closed in the default model.

3207. Core7 (Mucin O-Glycan) Export (MAR11326)
   core 7 [Golgi apparatus] -> core 7 [extracellular]
   Evidence: PMID 25901891 Closed in the default model.

3208. Core8 (Mucin O-Glycan) Export (MAR11327)
   core 8 [Golgi apparatus] -> core 8 [extracellular]
   Evidence: PMID 25901891 Closed in the default model.

3209. Dst_Antigen (Mucin O-Glycan) Export (MAR11328)
   disialyl-T antigen [Golgi apparatus] -> disialyl-T antigen [extracellular]
   Evidence: PMID 25901891 Closed in the default model.

3210. De-Fuc Form of Pa6 (W/O Peptide Linkage) Transport, Lysosome to Extracellular (MAR11334)
   de-Fuc form of PA6 (wo peptide linkage) [extracellular] -> de-Fuc form of PA6 (wo peptide linkage) [cytosol]
   Evidence: PMID 25901891 Closed in the default model.

3211. Stn_Antigen (Mucin O-Glycan) Export (MAR11335)
   sialyl-Tn antigen [Golgi apparatus] -> sialyl-Tn antigen [extracellular]
   Evidence: PMID 25901891

3212. Transport of F1Alpha, Lysosomal (MAR11354), EC 6.2.1.2
   F1alpha [extracellular] <-> F1alpha [lysosome]

3213. Transport of F1Alpha, Golgi Apparatus (MAR11355)
   F1alpha [extracellular] <-> F1alpha [Golgi apparatus]

3214. MAR08259
   F1alpha [Golgi apparatus] -> F1alpha [lysosome] Closed in the default model.

3215. Transport of gncore  1, Golgi Apparatus (MAR11356)
   glcnac-alpha-1,4-core 1 [Golgi apparatus] -> glcnac-alpha-1,4-core 1 [cytosol] Closed in the default model.

3216. Extracellular Transport of gncore  1 (MAR11298)
   glcnac-alpha-1,4-core 1 [cytosol] -> glcnac-alpha-1,4-core 1 [extracellular] Closed in the default model.

3217. Transport of 3-(4-Hydroxyphenyl)Lactate, Mitochondrial (MAR11357)
   4-hydroxyphenyllactate [cytosol] + H+ [cytosol] <-> H+ [mitochondria] + 4-hydroxyphenyllactate [mitochondria]

3218. Transport of 3-Hydroxy-Isobutyrate, Mitochondrial (MAR11358)
   3-hydroxyisobutyrate [mitochondria] -> 3-hydroxyisobutyrate [cytosol]

3219. Transport of 3-Hydroxy-2-Methylpropanoate, Diffusion (MAR09969), EC 3.1.1.4
   3-hydroxyisobutyrate [cytosol] <-> 3-hydroxyisobutyrate [extracellular]

3220. Transport of 3-Hydroxypropionate, Mitochondrial (MAR11359)
   hydracrylate [cytosol] <-> hydracrylate [mitochondria]

3221. Transport of N-Acetyl-L-Glutamate, Mitochondrial (MAR11360), EC 6.2.1.2
   N-acetyl-L-glutamate [cytosol] -> N-acetyl-L-glutamate [mitochondria] Closed in the default model.

3222. Transport of L-Homoserine, Mitochondrial (MAR11362)
   homoserine [mitochondria] -> homoserine [cytosol] Closed in the default model.

3223. Transport of Phosphatidyl Glycerol Phosphate, Mitochondrial (MAR11363), EC 6.2.1.2
   PGP-CL pool [mitochondria] <-> PGP-CL pool [cytosol]

3224. Transport of O-Methylhippurate, Extracellular (MAR11364)
   O-methylhippurate [cytosol] -> O-methylhippurate [extracellular]
   Evidence: PMID 4436409 Closed in the default model.

3225. Transport of Prostaglandin E2, Mitochondrial (MAR11367)
   prostaglandin E2 [mitochondria] -> prostaglandin E2 [cytosol] Closed in the default model.

3226. Transport of 5Alpha-Cholest-7-En-3Beta-Ol, Endoplasmatic Reticulum (MAR11370)
   lathosterol [cytosol] <-> lathosterol [endoplasmic reticulum]

3227. Transport of Phosphatidylglycerol, Endoplasmatic Reticulum (MAR11371)
   PG-CL pool [mitochondria] -> PG-CL pool [cytosol] Closed in the default model.

3228. Phosphatidylglycerol Transport by ABCa3 (MAR09897)
   ATP [cytosol] + H2O [cytosol] + PG-CL pool [cytosol] -> ADP [cytosol] + H+ [cytosol] + Pi [cytosol] + PG-CL pool [extracellular]
   Genes: ABCA3

3229. Phosphatidylglycerol Transport (MAR01607), EC 3.1.3.18
   PG-CL pool [extracellular] -> PG-CL pool [cytosol]
   Evidence: PMID 2164460, 6290284 Closed in the default model.

3230. Transport of Phosphorylase-Limit Dextrin (MAR11372)
   glycogenin G4G4 [cytosol] -> glycogenin G4G4 [extracellular] Closed in the default model.

3231. Transport of 3Alpha, 7Alpha-Dihydroxy-5Beta-Cholestanate, Active Transport (MAR11374)
   3alpha,7alpha-dihydroxy-5beta-cholestanate [cytosol] + ATP [cytosol] + H2O [cytosol] -> ADP [cytosol] + H+ [cytosol] + Pi [cytosol] + 3alpha,7alpha-dihydroxy-5beta-cholestanate [extracellular]
   Genes: ABCB11 or ABCC3 or ABCC11
   Evidence: PMID 19498215 Closed in the default model.

3232. Transport of 3Alpha, 7Alpha-Dihydroxy-5Beta-Cholestanate, Sodium Symport (MAR11375)
   3alpha,7alpha-dihydroxy-5beta-cholestanate [cytosol] + Na+ [cytosol] <-> Na+ [extracellular] + 3alpha,7alpha-dihydroxy-5beta-cholestanate [extracellular]
   Genes: SLC10A1
   Evidence: PMID 19498215

3233. Transport of 3Alpha, 7Alpha, 12Alpha-Trihydroxy-5Beta-Cholestanoate, Active Transport (MAR11377)
   3alpha,7alpha,12alpha-trihydroxy-5beta-cholestanate [cytosol] + ATP [cytosol] + H2O [cytosol] -> ADP [cytosol] + H+ [cytosol] + Pi [cytosol] + 3alpha,7alpha,12alpha-trihydroxy-5beta-cholestanate [extracellular]
   Genes: ABCB11 or ABCC3 or ABCC11
   Evidence: PMID 19498215 Closed in the default model.

3234. Transport of 3Alpha, 7Alpha, 12Alpha-Trihydroxy-5Beta-Cholestanoate, Sodium Symport (MAR11378)
   3alpha,7alpha,12alpha-trihydroxy-5beta-cholestanate [cytosol] + Na+ [cytosol] <-> Na+ [extracellular] + 3alpha,7alpha,12alpha-trihydroxy-5beta-cholestanate [extracellular]
   Genes: SLC10A1
   Evidence: PMID 19498215

3235. Transport of 5Beta-Cholestane-3Alpha, 7Alpha, 26-Triol, Active Transport (MAR11380)
   5beta-cholestane-3alpha,7alpha,26-triol [cytosol] + ATP [cytosol] + H2O [cytosol] -> ADP [cytosol] + H+ [cytosol] + Pi [cytosol] + 5beta-cholestane-3alpha,7alpha,26-triol [extracellular]
   Genes: ABCB11 or ABCC3 or ABCC11
   Evidence: PMID 19498215 Closed in the default model.

3236. Transport of 5Beta-Cholestane-3Alpha, 7Alpha, 26-Triol, Sodium Symport (MAR11381)
   5beta-cholestane-3alpha,7alpha,26-triol [cytosol] + Na+ [cytosol] -> Na+ [extracellular] + 5beta-cholestane-3alpha,7alpha,26-triol [extracellular]
   Genes: SLC10A1
   Evidence: PMID 19498215 Closed in the default model.

3237. Transport of 7-Ketolithocholate, Active Transport (MAR11388)
   ATP [cytosol] + H2O [cytosol] + 7-Ketolithocholate [cytosol] -> ADP [cytosol] + H+ [cytosol] + Pi [cytosol] + 7-Ketolithocholate [extracellular]
   Genes: ABCB11 or ABCC3 or ABCC11
   Evidence: PMID 19498215 Closed in the default model.

3238. Transport of 7-Ketolithocholate, Sodium Symport (MAR11389)
   Na+ [cytosol] + 7-Ketolithocholate [cytosol] -> Na+ [extracellular] + 7-Ketolithocholate [extracellular]
   Genes: SLC10A1
   Evidence: PMID 19498215 Closed in the default model.

3239. Transport of Glycylleucine by the Apical Pept1 Amino Acid Transporters (MAR11412)
   H+ [extracellular] + Glycylleucine [extracellular] -> H+ [cytosol] + Glycylleucine [cytosol]
   Genes: SLC15A1
   Evidence: PMID 7858848, 14965252, 14977407, 10330047 Closed in the default model.

3240. Hydrolysis of Glycylleucine (MAR11411)
   H2O + Glycylleucine -> glycine + leucine  (cytosol)
   Genes: DPEP1 or CNDP2
   Evidence: PMID 4074331, 964683 Closed in the default model.

3241. Transport of Phenylpyruvate via Proton Symport (MAR11442)
   H+ [extracellular] + phenylpyruvate [extracellular] <-> H+ [cytosol] + phenylpyruvate [cytosol]
   Genes: SLC16A7 or SLC16A3 or SLC16A1
   Evidence: PMID 4418160

3242. Transport of Phenylpyruvate via Proton Symport, Mitochondrial (MAR11443)
   H+ [mitochondria] + phenylpyruvate [mitochondria] <-> H+ [cytosol] + phenylpyruvate [cytosol]
   Genes: MPC1 and MPC2
   Evidence: PMID 22883228, 25748677

3243. Transport 3-Methoxy-4-Hydroxymandelate, Extracellular (MAR11445)
   vanillylmandelate [cytosol] -> vanillylmandelate [extracellular]
   Evidence: PMID 15317907

3244. Transport of Glyoxylate, Extracellular (MAR11447)
   glyoxalate [cytosol] -> glyoxalate [extracellular]
   Evidence: PMID 17055076, 23966945

3245. 2-Methylbutyrylglycine Transport, Mitochondrial (MAR11449)
   2-methylbutyrylglycine [mitochondria] -> 2-methylbutyrylglycine [cytosol]

3246. 3-Methyl-Crotonyl-Glycine Transport, Mitochondrial (MAR11452)
   3-methylcrotonoylglycine [mitochondria] -> 3-methylcrotonoylglycine [cytosol] Closed in the default model.

3247. Isovalerylglycine Transport, Mitochondrial (MAR11455)
   isovalerylglycine [mitochondria] -> isovalerylglycine [cytosol]

3248. Transport of N-Acetyl-Tyrosine into Cytosol (MAR11459)
   N-Acetyl-Tyrosine [mitochondria] -> N-Acetyl-Tyrosine [cytosol]
   Evidence: PMID 7705801, 2507878, 11005799 Closed in the default model.